Organism: Mus musculus
Category: Metabolic
Propagated by homology from PW039209

## Summary
A triglyceride (TG, triacylglycerol, TAG, or triacylglyceride) is an ester derived from glycerol and three fatty acids. Triglycerides are the main constituents of body fat in humans and other animals, as well as vegetable fat. They are also present in the blood to enable the bidirectional transference of adipose fat and blood glucose from the liver, and are a major component of human skin oils. (Wikipedia) De novo biosynthesis of triglycerides is also known as the phosphatidic acid pathway, and it is mainly associated with the liver and adipose tissue. All membrane-localized enzymes are coloured dark green in the image. First, dihydroxyacetone phosphate (or glycerone phosphate) from glycolysis is used by the cytosolic enzyme glycerol-3-phosphate dehydrogenase [NAD(+)] to synthesize sn-glycerol 3-phosphate. Second, the mitochondrial outer membrane enzyme glycerol-3-phosphate acyltransferase esterifies an acyl-group to the sn-1 position of sn-glycerol 3-phosphate to form 1-acyl-sn-glycerol 3-phosphate (lysophosphatidic acid or LPA). The next three steps are localized to the endoplasmic reticulum membrane. The enzyme 1-acyl-sn-glycerol-3-phosphate acyltransferase converts LPA into phosphatidic acid (1,2-diacyl-sn-glycerol 3-phosphate) by esterifying an acyl-group to the sn-2 position of the glycerol backbone. Next, magnesium-dependent phosphatidate phosphatase catalyzes the conversion of phosphatidic acid into diacylglycerol. Last, the enzyme diacylglycerol O-acyltransferase synthesizes triacylglycerol from diacylglycerol and a fatty acyl-CoA.

## Proteins
Glycerol-3-phosphate dehydrogenase [NAD(+)], cytoplasmic (Gpd1, P13707)

## Metabolites
Anteisoheneicosanoyl-CoA; Anteisoheptadecanoyl-CoA; Coenzyme A; DG(a-21:0/a-17:0/0:0); Dihydroxyacetone phosphate; Glycerol 3-phosphate; Heptadecanoyl-CoA; Hydrogen Ion; LysoPA(a-21:0/0:0); NAD; NADH; PA(a-21:0/a-17:0); Phosphate; TG(a-21:0/a-17:0/17:0); Water

## Reactions among these elements
1. Dihydroxyacetone phosphate + NADH => Glycerol 3-phosphate + NAD; catalyst: Glycerol-3-phosphate dehydrogenase [NAD(+)], cytoplasmic (Gpd1)
2. Anteisoheneicosanoyl-CoA + Glycerol 3-phosphate => Coenzyme A + LysoPA(a-21:0/0:0); catalyst: Glycerol-3-phosphate acyltransferase (Gpam)
3. LysoPA(a-21:0/0:0) + Anteisoheptadecanoyl-CoA => Coenzyme A + PA(a-21:0/a-17:0); catalyst: 1-Acyl-sn-glycerol-3-phosphate acyltransferase (Agpat2)
4. PA(a-21:0/a-17:0) + Water => DG(a-21:0/a-17:0/0:0) + Phosphate; catalyst: Phosphatidate phosphatase (Lpin1)
5. DG(a-21:0/a-17:0/0:0) + Heptadecanoyl-CoA => TG(a-21:0/a-17:0/17:0) + Coenzyme A; catalyst: Diacylglycerol O-acyltransferase

Pathway: De Novo Triacylglycerol Biosynthesis TG(a-21:0/a-17:0/17:0) (PW148092)